A KEGG organism pathway
Organism: Pseudoalteromonas sp. MM1 (Prokaryotes > Bacteria > other Gammaproteobacteria > Pseudoalteromonas)
The steps and any description are KEGG's general ones. This genome's genes are matched to them by orthology.

[Genes]
* recJ (PspMM1_06130): ssDNA exonuclease RecJ [K07462; EC 3.1.-.-]
* PspMM1_03390: hypothetical protein [K03111]
* recF (PspMM1_00030): DNA replication and repair protein RecF [K03629]
* recO (PspMM1_24070): DNA repair protein RecO [K03584]
* recR (PspMM1_20080): recombination protein RecR [K06187]
* recA (PspMM1_24520): protein RecA [K03553]
* polA (PspMM1_02840): DNA polymerase I [K02335; EC 2.7.7.7]
* ruvA (PspMM1_12660): Holliday junction ATP-dependent DNA helicase RuvA [K03550]
* ruvB (PspMM1_12670): Holliday junction ATP-dependent DNA helicase RuvB [K03551; EC 5.6.2.4]
* ruvC (PspMM1_12650): crossover junction endodeoxyribonuclease RuvC [K01159; EC 3.1.21.10]
* recG (PspMM1_29900): ATP-dependent DNA helicase RecG [K03655; EC 5.6.2.4]
* recB (PspMM1_12910): RecBCD enzyme subunit RecB [K03582; EC 3.1.11.5]
* recC (PspMM1_12900): RecBCD enzyme subunit RecC [K03583; EC 3.1.11.5]
* recD (PspMM1_12920): RecBCD enzyme subunit RecD [K03581; EC 3.1.11.5]
* dnaE (PspMM1_21870): DNA-directed DNA polymerase [K02337; EC 2.7.7.7]
* dnaN (PspMM1_00020): DNA polymerase III subunit beta [K02338; EC 2.7.7.7]
* PspMM1_20100: hypothetical protein [K02343; EC 2.7.7.7]
* holA (PspMM1_11120): DNA polymerase III subunit delta [K02340; EC 2.7.7.7]
* PspMM1_13440: hypothetical protein [K02341; EC 2.7.7.7]
* dnaQ (PspMM1_11810): DNA polymerase III subunit epsilon [K02342; EC 2.7.7.7]
* PspMM1_15290: 3'-5' exonuclease [K02342; EC 2.7.7.7]
* PspMM1_25650: DNA polymerase III subunit epsilon [K02342; EC 2.7.7.7]
* holC (PspMM1_06860): DNA polymerase III subunit chi [K02339; EC 2.7.7.7]
* priA (PspMM1_03160): primosomal protein N' [K04066; EC 5.6.2.4]
* priB (PspMM1_06700): primosomal replication protein N [K02686]
* PspMM1_11510: primosomal protein N' [K04067]

The pathway described above: Homologous recombination - Pseudoalteromonas sp. MM1
KEGG pathway psmm03440
Class: Genetic Information Processing > Replication and repair

Homologous recombination (HR) is essential for the accurate repair of DNA double-strand breaks (DSBs), potentially lethal lesions. HR takes place in the late S-G2 phase of the cell cycle and involves the generation of a single-stranded region of DNA, followed by strand invasion, formation of a Holliday junction, DNA synthesis using the intact strand as a template, branch migration and resolution. It is investigated that RecA/Rad51 family proteins play a central role. The breast cancer susceptibility protein Brca2 and the RecQ helicase BLM (Bloom syndrome mutated) are tumor suppressors that maintain genome integrity, at least in part, through HR.
